6D02 (sirno/niche_expansion_data): Glycolysis / Gluconeogenesis
Organism: an organism or community that the file does not name
15 reactions and 23 genes.
The model file names no subsystems; reactions are grouped by the subsystem or pathway that their identifiers have in BiGG, VMH, KEGG or MetaCyc, so a group may be only a fragment of its pathway.

- D-Glycerate 2-phosphate <=> H2O + Phosphoenolpyruvate in the cytosol. Enolase (EC 4.2.1.11), encoded by SEED_fig_226_8_peg_2595.
- ADP + H+ + Phosphoenolpyruvate => ATP + Pyruvate in the cytosol. Pyruvate kinase (EC 2.7.1.40), encoded by SEED_fig_226_8_peg_1733 or SEED_fig_226_8_peg_3184.
- CoA + NAD+ + Pyruvate => Acetyl-CoA + CO2 + NADH in the cytosol. Pyruvate dehydrogenase (EC 2.3.1.12), encoded by SEED_fig_226_8_peg_2991 or SEED_fig_226_8_peg_316 or (SEED_fig_226_8_peg_2991 and SEED_fig_226_8_peg_2993) or (SEED_fig_226_8_peg_316 and SEED_fig_226_8_peg_3450) or (SEED_fig_226_8_peg_2991 and SEED_fig_226_8_peg_2992 and SEED_fig_226_8_peg_2993).
- ATP + H2O + Pyruvate => AMP + 2 H+ + Phosphoenolpyruvate + Phosphate in the cytosol. Phosphoenolpyruvate synthase (EC 2.7.9.2), encoded by SEED_fig_226_8_peg_3232.
- NAD+ + Dihydrolipolprotein => H+ + NADH + Lipoylprotein in the cytosol. Glycine-cleavage complex (EC 1.8.1.4), encoded by SEED_fig_226_8_peg_3450.
- ATP + D-Glucose => ADP + D-Glucose 6-phosphate + H+ in the cytosol. Hexokinase (D-glucose:ATP) (EC 2.7.1.2), encoded by SEED_fig_226_8_peg_945.
- D-Glucose 6-phosphate <=> D-Fructose 6-phosphate in the cytosol. Glucose-6-phosphate isomerase (EC 5.3.1.9), encoded by SEED_fig_226_8_peg_1347 or SEED_fig_226_8_peg_1931.
- ATP + D-Fructose 6-phosphate => ADP + D-Fructose 1,6-bisphosphate + H+ in the cytosol. Phosphofructokinase (EC 2.7.1.11), encoded by SEED_fig_226_8_peg_1035.
- D-Fructose 1,6-bisphosphate <=> Dihydroxyacetone phosphate + Glyceraldehyde 3-phosphate in the cytosol. Fructose-bisphosphate aldolase (EC 4.1.2.13), encoded by SEED_fig_226_8_peg_925.
- Dihydroxyacetone phosphate <=> Glyceraldehyde 3-phosphate in the cytosol. Triose-phosphate isomerase (EC 5.3.1.1), encoded by SEED_fig_226_8_peg_2408.
- Glyceraldehyde 3-phosphate + NAD+ + Phosphate <=> 3-Phospho-D-glyceroyl phosphate + H+ + NADH in the cytosol. Glyceraldehyde-3-phosphate dehydrogenase (EC 1.2.1.59), encoded by SEED_fig_226_8_peg_1092 or SEED_fig_226_8_peg_1730 or SEED_fig_226_8_peg_1985.
- 3-Phospho-D-glyceroyl phosphate + H+ + NADPH => Glyceraldehyde 3-phosphate + NADP+ + Phosphate in the cytosol. Glyceraldehyde-3-phosphate dehydrogenase (NAD(P)+) (phosphorylating) (EC 1.2.1.59), encoded by SEED_fig_226_8_peg_1092.
- 3-Phospho-D-glycerate + ATP <=> 3-Phospho-D-glyceroyl phosphate + ADP in the cytosol. Phosphoglycerate kinase (EC 2.7.2.3), encoded by SEED_fig_226_8_peg_924.
- D-Fructose 1,6-bisphosphate + H2O => D-Fructose 6-phosphate + Phosphate in the cytosol. Fructose-bisphosphatase (EC 3.1.3.11), encoded by SEED_fig_226_8_peg_897.
- D-Glycerate 2-phosphate <=> 3-Phospho-D-glycerate in the cytosol. Phosphoglycerate mutase (EC 5.4.2.12), encoded by SEED_fig_226_8_peg_3095 or SEED_fig_226_8_peg_3116 or SEED_fig_226_8_peg_3299.